One subsystem of AGORA2 Rhodococcus erythropolis SK121, a genome-scale metabolic model of Rhodococcus erythropolis SK121, version 2.01: 10 reactions and 8 genes.

reaction | equation | compartment | EC | gene rule | PMID
1,4-beta-D-Glucan glucohydrolase | cellobiose + H2O => 2 D-glucose | cytosol | 3.2.1.21 | RHOER0001_RS22545 or RHOER0001_RS14025 | -
beta-glucosidase (methyl-alpha-D-glucoside) | H2O + alpha-Methyl-D-glucoside <=> D-glucose + methanol | cytosol | 3.2.1.21 | RHOER0001_RS14025 or RHOER0001_RS22545 | -
beta-glucosidase | H2O + beta-Methylglucoside <=> D-glucose + methanol | cytosol | 3.2.1.21 | RHOER0001_RS14025 or RHOER0001_RS22545 | -
beta-fructofuranosidase | H2O + Sucrose 6-phosphate => D-Fructose + D-Glucose 6-phosphate | cytosol | 3.2.1.26 | - | -
alpha,alpha-trehalose-phosphate synthase (UDP-forming) | D-Glucose 6-phosphate + UDPglucose => H+ + alpha,alpha-Trehalose 6-phosphate + UDP | cytosol | 2.4.1.15 | RHOER0001_RS18795 or RHOER0001_RS28220 | -
trehalose-phosphatase | H2O + alpha,alpha-Trehalose 6-phosphate => phosphate + Trehalose | cytosol | 3.1.3.12 | RHOER0001_RS27330 or RHOER0001_RS17290 | -
Alpha, Alpha-Trehalase | H2O + Trehalose => 2 D-glucose | cytosol | 3.2.1.28 | - | -
glycogen phosphorylase | Glycogen + phosphate => D-Glucose 1-phosphate | cytosol | - | RHOER0001_RS26380 | -
Alpha-Glucosidase | H2O + Maltose => 2 D-glucose | cytosol | 3.2.1.20 | RHOER0001_RS22445 | -
maltose-6-phosphate hydrolase | H2O + Maltose 6-phosphate => D-Glucose 6-phosphate + D-glucose | cytosol | 3.2.1.122 | - | -

Subsystem: Starch and sucrose metabolism